585528.11 (emmamglass/bacterialvaginosis_interactions): Thiamine metabolism
Organism: Gardnerella vaginalis ATCC 14018 = JCM 11026
8 reactions and 7 genes.
The model file names no subsystems; reactions are grouped by the subsystem or pathway that their identifiers have in BiGG, VMH, KEGG or MetaCyc, so a group may be only a fragment of its pathway.
Identifiers like gvh:HMPREF9231_0090 are KEGG genes, often of other species, which seem to stand in for this genome's matching genes.

1. Hydroxyethylthiazole Kinase, EC 2.7.1.50
   4-Methyl-5--2-hydroxyethyl-thiazole + ATP <-> 4-Methyl-5--2-phosphoethyl-thiazole + ADP + H+  (cytosol)
   Genes: gvh:HMPREF9231_0090 or gvh:HMPREF9231_0999

2. glycine oxidase, EC 1.4.3.19
   Glycine -> Iminoglycine + 2 H+  (cytosol)
   Genes: gvg:HMPREF0421_20253

3. Hydroxymethylpyrimidine Kinase (Phosphorylating), EC 2.7.1.49
   Toxopyrimidine + ATP <-> ADP + H+ + 4-Amino-5-phosphomethyl-2-methylpyrimidine  (cytosol)
   Genes: gvg:HMPREF0421_20209

4. Hydroxymethylpyrimidine Phosphokinase, EC 2.7.4.7
   4-Amino-5-phosphomethyl-2-methylpyrimidine + ATP <-> 4-Amino-2-methyl-5-diphosphomethylpyrimidine + ADP  (cytosol)
   Genes: gvg:HMPREF0421_20209

5. Thiamin Hydrolase, EC 3.5.99.2
   Toxopyrimidine + 4-Methyl-5--2-hydroxyethyl-thiazole -> H2O + Thiamin  (cytosol)
   Genes: gvg:HMPREF0421_21010

6. Thiamine Pyrophosphokinase, EC 2.7.6.2
   ATP + Thiamin <-> AMP + TPP + H+  (cytosol)
   Genes: gvg:HMPREF0421_21167

7. Thiamin Diphosphate Phosphohydrolase, EC 3.6.1.15
   TPP + H2O <-> Phosphate + H+ + Thiamine phosphate  (cytosol)
   Genes: psuu:Psuf_007680

8. Rxnqt-4191.D, EC 3.1.3.-, 3.1.3.100, 3.1.3.2
   Thiamine phosphate + H2O -> Thiamin + Phosphate + H+  (cytosol)
   Genes: psuu:Psuf_007680

Genes: gvh:HMPREF9231_0090, gvh:HMPREF9231_0999, psuu:Psuf_007680, gvg:HMPREF0421_21167, gvg:HMPREF0421_20253, gvg:HMPREF0421_20209, gvg:HMPREF0421_21010